One subsystem of AGORA2 Staphylococcus aureus M1061, a genome-scale metabolic model of Staphylococcus aureus M1061, version 2.01: 14 reactions and 13 genes.

reaction | equation | compartment | EC | gene rule | PMID
3,4-Dihydroxy-2-butanone-4-phosphate synthase | D-ribulose 5-phosphate(2-) => 3,4-dihydroxy-2-butanone 4-phosphate + Formate + proton | cytosol | 4.1.99.12 | 1169261.3.2328_6.peg | -
riboflavin synthase | 4-(1-D-Ribitylamino)-5-aminouracil + 3,4-dihydroxy-2-butanone 4-phosphate => 6,7-Dimethyl-8-(1-D-ribityl)lumazine + 2 Water + hydrogenphosphate | cytosol | 2.5.1.9 | 1169261.3.2327_8.peg | -
riboflavin synthase | 2 6,7-Dimethyl-8-(1-D-ribityl)lumazine => 4-(1-D-Ribitylamino)-5-aminouracil + Riboflavin | cytosol | 2.5.1.9 | 1169261.3.2329_10.peg | -
Riboflavin Kinase | ATP + Riboflavin => ADP + FMN + proton | cytosol | 2.7.1.26 | 1169261.3.1842_17_19.peg | -
FMN Adenylyltransferase | ATP + FMN + proton => Flavin adenine dinucleotide oxidized + Diphosphate | cytosol | 2.7.7.2 | 1169261.3.1842_17_19.peg | -
FMN reductase | FMN + proton + Nicotinamide adenine dinucleotide - reduced => Reduced FMN + Nicotinamide adenine dinucleotide | cytosol | 1.5.1.29 | WUW_RS08365 | -
diaminohydroxyphosphoribosylaminopryrimidine deaminase (25drapp) | 2,5-Diamino-6-(ribosylamino)-4-(3H)-pyrimidinone 5-phosphate + Water + proton => 5-Amino-6-(5-phosphoribosylamino)uracil + Ammonium | cytosol | 3.5.4.26 | 1169261.3.2330_2_5.peg | -
5-amino-6-(5-phosphoribosylamino)uracil reductase | 5-Amino-6-(5-phosphoribosylamino)uracil + proton + Nicotinamide adenine dinucleotide phosphate - reduced => 5-Amino-6-(5-phosphoribitylamino)uracil + Nicotinamide adenine dinucleotide phosphate | cytosol | 1.1.1.193 | 1169261.3.2330_2_5.peg | -
pyrimidine phosphatase | 5-Amino-6-(5-phosphoribitylamino)uracil + Water => 4-(1-D-Ribitylamino)-5-aminouracil + hydrogenphosphate | cytosol | 3.1.3.- | 1169261.3.1397.peg | -
Ferroxidase | 4 Fe2+ + 4 proton + O2 => 4 Fe3+ + 2 Water | cytosol | 1.16.3.1 | WUW_RS17705 | -
GTP cyclohydrolase II | GTP + 3 Water => 2,5-Diamino-6-hydroxy-4-(5-phosphoribosylamino)-pyrimidine + Formate + 2 proton + Diphosphate | cytosol | 3.5.4.25 | 1169261.3.2328_6.peg | -
diaminohydroxyphosphoribosylaminopyrimidine deaminase | 2,5-Diamino-6-hydroxy-4-(5-phosphoribosylamino)-pyrimidine + Water + proton => 5-Amino-6-(5-phosphoribosylamino)uracil + Ammonium | cytosol | 3.5.4.26 | WUW_RS15815 and WUW_RS15815 | -
GTP diphosphokinase | ATP + GTP => AMP + Guanosine 3-diphosphate 5-triphosphate + proton | cytosol | 2.7.6.5 | WUW_RS15195 or (WUW_RS05760 or WUW_RS11400) | -
5-Nucleotidase (dTMP) | Water + NMN => hydrogenphosphate + N-Ribosylnicotinamide | cytosol | 3.1.3.35, 3.1.3.5, 3.1.3.89 | WUW_RS06895 | -

Subsystem: Vitamin B2 metabolism